v4.1.2 (Halion1/dFBA-Y.lipo): Biosynthesis of secondary metabolites (part 3 of 4)
Organism: Yarrowia lipolytica
401 reactions and 246 genes.

202. acyl-CoA oxidase (tetradecanoyl-CoA), EC 1.3.3.6
   myristoyl-CoA + oxygen -> hydrogen peroxide + trans-tetradec-2-enoyl-CoA  (peroxisome)
   Genes: YALI0D24750g

203. peroxisomal acyl-CoA thioesterase, EC 3.1.2.2
   H2O + myristoyl-CoA -> coenzyme A + H+ + myristate  (peroxisome)
   Genes: YALI0F14729g
   Evidence: PMID 10092594
   Note: Reaction included due to orthology with S. cerevisiae gene, added by getModelFromHomology

204. acetyl-CoA C-acyltransferase (lauroyl-CoA), EC 2.3.1.16
   3-oxotetradecanoyl-CoA + coenzyme A -> acetyl-CoA + lauroyl-CoA  (peroxisome)
   Genes: YALI0E18568g
   Note: Reaction included due to orthology and bidirectional BLAST with S. cerevisiae gene, added by getModelFromHomology

205. acyl-CoA oxidase (dodecanoyl-CoA), EC 1.3.3.6
   lauroyl-CoA + oxygen -> hydrogen peroxide + trans-dodec-2-enoyl-CoA  (peroxisome)
   Genes: YALI0D24750g

206. peroxisomal acyl-CoA thioesterase, EC 3.1.2.2
   H2O + lauroyl-CoA -> coenzyme A + H+ + laurate  (peroxisome)
   Genes: YALI0F14729g
   Evidence: PMID 10092594
   Note: Reaction included due to orthology with S. cerevisiae gene, added by getModelFromHomology

207. acetyl-CoA C-acyltransferase (octanoyl-CoA), EC 2.3.1.16
   3-oxodecanoyl-CoA + coenzyme A -> acetyl-CoA + octanoyl-CoA  (peroxisome)
   Genes: YALI0E18568g
   Note: Reaction included due to orthology and bidirectional BLAST with S. cerevisiae gene, added by getModelFromHomology

208. peroxisomal acyl-CoA thioesterase, EC 3.1.2.2
   H2O + octanoyl-CoA -> coenzyme A + H+ + octanoate  (peroxisome)
   Genes: YALI0F14729g
   Evidence: PMID 10092594
   Note: Reaction included due to orthology with S. cerevisiae gene, added by getModelFromHomology

209. acyl-CoA oxidase (octanoyl-CoA), EC 1.3.3.6
   octanoyl-CoA + oxygen -> hydrogen peroxide + trans-oct-2-enoyl-CoA  (peroxisome)
   Genes: YALI0D24750g or YALI0D27654g or YALI0C23859g
   Evidence: PMID 12697341
   Note: POX3, POX4, POX5

210. acetyl-CoA C-acyltransferase (decanoyl-CoA), EC 2.3.1.16
   3-oxolauroyl-CoA + coenzyme A -> acetyl-CoA + decanoyl-CoA  (peroxisome)
   Genes: YALI0E18568g
   Note: Reaction included due to orthology and bidirectional BLAST with S. cerevisiae gene, added by getModelFromHomology

211. acyl-CoA oxidase (decanoyl-CoA), EC 1.3.3.6
   decanoyl-CoA + oxygen -> hydrogen peroxide + trans-dec-2-enoyl-CoA  (peroxisome)
   Genes: YALI0D24750g

212. peroxisomal acyl-CoA thioesterase, EC 3.1.2.2
   decanoyl-CoA + H2O -> coenzyme A + decanoate + H+  (peroxisome)
   Genes: YALI0F14729g
   Evidence: PMID 10092594
   Note: Reaction included due to orthology with S. cerevisiae gene, added by getModelFromHomology

213. acetyl-CoA synthetase nuclear, EC 6.2.1.1
   ATP + coenzyme A + acetate -> acetyl-CoA + AMP + diphosphate  (nucleus)
   Genes: YALI0F05962g
   Evidence: PMID 16857587
   Note: Reaction included due to bidirectional BLAST with S. cerevisiae gene, added by getModelFromHomology

214. acyl-CoA oxidase (hexacosanoyl-CoA), EC 1.3.3.6
   hexacosanoyl-CoA + oxygen -> hydrogen peroxide + trans-hexacos-2-enoyl-CoA  (peroxisome)
   Genes: YALI0D24750g

215. adenosine monophosphate deaminase, EC 3.5.4.6
   AMP + H+ + H2O -> ammonium + IMP  (cytoplasm)
   Genes: YALI0E11495g
   Note: Reaction included due to orthology and bidirectional BLAST with S. cerevisiae gene, added by getModelFromHomology

216. adenylate kinase, EC 2.7.4.3
   AMP + ATP -> 2 ADP  (cytoplasm)
   Genes: YALI0B00704g
   Note: Reaction included due to bidirectional BLAST with S. cerevisiae gene, added by getModelFromHomology

217. adenylate kinase, EC 2.7.4.10
   AMP + ATP -> 2 ADP  (mitochondrion)
   Genes: YALI0F26521g
   Note: Reaction included due to orthology and bidirectional BLAST with S. cerevisiae gene, added by getModelFromHomology

218. adenylate kinase (GTP), EC 2.7.4.10
   AMP + GTP <-> ADP + GDP  (mitochondrion)
   Genes: YALI0F26521g
   Note: Reaction included due to orthology and bidirectional BLAST with S. cerevisiae gene, added by getModelFromHomology

219. mitochondrial alcohol dehydrogenase, EC 1.1.1.1
   acetaldehyde + H+ + NADH -> ethanol + NAD  (mitochondrion)
   Genes: YALI0A15147g or YALI0A16379g or YALI0D25630g or YALI0E07766g or YALI0E17787g
   Evidence: PMID 12499363
   Note: Reaction included due to orthology with S. cerevisiae gene, added by getModelFromHomology

220. aldehyde dehydrogenase (2-methylbutanol, NAD), EC 1.1.1.1
   2-methylbutanal + H+ + NADH -> 2-methylbutanol + NAD  (mitochondrion)
   Genes: YALI0A15147g or YALI0A16379g or YALI0D25630g or YALI0E07766g or YALI0E17787g
   Evidence: PMID 12499363
   Note: Reaction included due to orthology with S. cerevisiae gene, added by getModelFromHomology

221. aldehyde dehydrogenase (2-phenylethanol, NAD), EC 1.1.1.-, 1.1.1.1, 1.1.1.284
   H+ + NADH + phenylacetaldehyde -> 2-phenylethanol + NAD  (cytoplasm)
   Genes: YALI0A15147g or YALI0A16379g or YALI0D25630g or YALI0E07766g or YALI0E17787g or YALI0F09603g
   Evidence: PMID 12702265
   Note: Reaction included due to orthology with S. cerevisiae gene, added by getModelFromHomology

222. aldehyde dehydrogenase (2-phenylethanol, NAD), EC 1.1.1.1
   H+ + NADH + phenylacetaldehyde -> 2-phenylethanol + NAD  (mitochondrion)
   Genes: YALI0A15147g or YALI0A16379g or YALI0D25630g or YALI0E07766g or YALI0E17787g
   Evidence: PMID 12499363
   Note: Reaction included due to orthology with S. cerevisiae gene, added by getModelFromHomology

223. aldehyde dehydrogenase (3-aminopropanal, NAD), EC 1.2.1.3
   H2O + NAD + 3-aminopropanal -> beta-alanine + 2 H+ + NADH  (cytoplasm)
   Genes: YALI0C03025g or YALI0D07942g or YALI0E00264g or YALI0F04444g
   Evidence: PMID 12586697
   Note: Reaction included due to bidirectional BLAST with S. cerevisiae gene, added by getModelFromHomology

224. aldehyde dehydrogenase (acetylaldehyde, NAD), EC 1.2.1.5
   acetaldehyde + H2O + NAD -> acetate + 2 H+ + NADH  (mitochondrion)
   Genes: YALI0C03025g or YALI0D07942g or YALI0E00264g or YALI0F04444g
   Evidence: PMID 15256563
   Note: Reaction included due to orthology with S. cerevisiae gene, added by getModelFromHomology

225. aldehyde dehydrogenase (indole-3-acetaldehyde, NAD), EC 1.2.1.5
   H2O + indol-3-ylacetaldehyde + NAD -> 2 H+ + indole-3-acetate + NADH  (mitochondrion)
   Genes: YALI0C03025g or YALI0D07942g or YALI0E00264g or YALI0F04444g
   Note: Reaction included due to orthology with S. cerevisiae gene, added by getModelFromHomology

226. aldehyde dehydrogenase (isoamyl alcohol, NAD), EC 1.1.1.1
   3-methylbutanal + H+ + NADH -> isoamylol + NAD  (mitochondrion)
   Genes: YALI0A15147g or YALI0A16379g or YALI0D25630g or YALI0E07766g or YALI0E17787g
   Evidence: PMID 12499363
   Note: Reaction included due to orthology with S. cerevisiae gene, added by getModelFromHomology

227. aldehyde dehydrogenase (isobutyl alcohol, NAD), EC 1.1.1.1
   H+ + isobutyraldehyde + NADH -> isobutanol + NAD  (mitochondrion)
   Genes: YALI0A15147g or YALI0A16379g or YALI0D25630g or YALI0E07766g or YALI0E17787g
   Evidence: PMID 12499363
   Note: Reaction included due to orthology with S. cerevisiae gene, added by getModelFromHomology

228. aldehyde dehydrogenase (phenylacetaldehyde, NAD), EC 1.2.1.3
   H2O + NAD + phenylacetaldehyde -> 2 H+ + NADH + phenylacetic acid  (cytoplasm)
   Genes: YALI0C03025g or YALI0D07942g or YALI0E00264g or YALI0F04444g
   Evidence: PMID 8801420
   Note: Reaction included due to bidirectional BLAST with S. cerevisiae gene, added by getModelFromHomology

229. aldehyde dehydrogenase (tryptophol, NAD), EC 1.1.1.1
   H+ + indol-3-ylacetaldehyde + NADH -> NAD + tryptophol  (mitochondrion)
   Genes: YALI0A15147g or YALI0A16379g or YALI0D25630g or YALI0E07766g or YALI0E17787g
   Evidence: PMID 12499363
   Note: Reaction included due to orthology with S. cerevisiae gene, added by getModelFromHomology

230. Aminobutyraldehyde dehydrogenase, EC 1.2.1.5
   4-aminobutanal + H2O + NAD -> gamma-aminobutyrate + 2 H+ + NADH  (mitochondrion)
   Genes: YALI0C03025g or YALI0D07942g or YALI0E00264g or YALI0F04444g

231. C-5 sterol desaturase, EC 1.14.19.20
   episterol + H+ + NADPH + oxygen -> ergosta-5,7,24(28)-trien-3beta-ol + 2 H2O + NADP(+)  (cytoplasm)
   Genes: YALI0D20878g
   Note: Reaction included due to orthology and bidirectional BLAST with S. cerevisiae gene, added by getModelFromHomology

232. catalase, EC 1.11.1.6
   2 hydrogen peroxide -> 2 H2O + oxygen  (cytoplasm)
   Genes: YALI0E34265g or YALI0E34749g or YALI0F30987g
   Evidence: PMID 3536508

233. catalase, EC 1.11.1.6
   2 hydrogen peroxide -> 2 H2O + oxygen  (peroxisome)
   Genes: YALI0E34265g or YALI0E34749g or YALI0F30987g
   Evidence: PMID 9931255

234. cis-prenyltransferase step 01, EC 2.5.1.87
   farnesyl diphosphate + isopentenyl diphosphate -> diphosphate + geranylgeranyl diphosphate  (lipid particle)
   Genes: YALI0C18799g or YALI0D17556g
   Evidence: PMID 12702274
   Note: Reaction included due to orthology and bidirectional BLAST with S. cerevisiae gene, added by getModelFromHomology

235. cis-prenyltransferase step 02, EC 2.5.1.87
   geranylgeranyl diphosphate + isopentenyl diphosphate -> diphosphate + pentaprenyl diphosphate  (lipid particle)
   Genes: YALI0C18799g or YALI0D17556g
   Evidence: PMID 12702274
   Note: Reaction included due to orthology and bidirectional BLAST with S. cerevisiae gene, added by getModelFromHomology

236. cis-prenyltransferase step 03, EC 2.5.1.87
   isopentenyl diphosphate + pentaprenyl diphosphate -> diphosphate + hexaprenyl diphosphate  (lipid particle)
   Genes: YALI0C18799g or YALI0D17556g
   Evidence: PMID 12702274
   Note: Reaction included due to orthology and bidirectional BLAST with S. cerevisiae gene, added by getModelFromHomology

237. cis-prenyltransferase step 04, EC 2.5.1.87
   hexaprenyl diphosphate + isopentenyl diphosphate -> diphosphate + heptaprenyl diphosphate  (lipid particle)
   Genes: YALI0C18799g or YALI0D17556g
   Evidence: PMID 12702274
   Note: Reaction included due to orthology and bidirectional BLAST with S. cerevisiae gene, added by getModelFromHomology

238. cis-prenyltransferase step 05, EC 2.5.1.87
   heptaprenyl diphosphate + isopentenyl diphosphate -> diphosphate + octaprenyl diphosphate  (lipid particle)
   Genes: YALI0C18799g or YALI0D17556g
   Evidence: PMID 12702274
   Note: Reaction included due to orthology and bidirectional BLAST with S. cerevisiae gene, added by getModelFromHomology

239. cis-prenyltransferase step 06, EC 2.5.1.87
   isopentenyl diphosphate + octaprenyl diphosphate -> diphosphate + nonaprenyl diphosphate  (lipid particle)
   Genes: YALI0C18799g or YALI0D17556g
   Evidence: PMID 12702274
   Note: Reaction included due to orthology and bidirectional BLAST with S. cerevisiae gene, added by getModelFromHomology

240. cis-prenyltransferase step 07, EC 2.5.1.87
   isopentenyl diphosphate + nonaprenyl diphosphate -> decaprenyl diphosphate + diphosphate  (lipid particle)
   Genes: YALI0C18799g or YALI0D17556g
   Evidence: PMID 12702274
   Note: Reaction included due to orthology and bidirectional BLAST with S. cerevisiae gene, added by getModelFromHomology

241. cis-prenyltransferase step 08, EC 2.5.1.87
   decaprenyl diphosphate + isopentenyl diphosphate -> diphosphate + undecaprenyl diphosphate  (lipid particle)
   Genes: YALI0C18799g or YALI0D17556g
   Evidence: PMID 12702274
   Note: Reaction included due to orthology and bidirectional BLAST with S. cerevisiae gene, added by getModelFromHomology

242. cis-prenyltransferase step 09, EC 2.5.1.87
   isopentenyl diphosphate + undecaprenyl diphosphate -> diphosphate + dodecaprenyl diphosphate  (lipid particle)
   Genes: YALI0C18799g or YALI0D17556g
   Evidence: PMID 12702274
   Note: Reaction included due to orthology and bidirectional BLAST with S. cerevisiae gene, added by getModelFromHomology

243. cis-prenyltransferase step 10, EC 2.5.1.87
   dodecaprenyl diphosphate + isopentenyl diphosphate -> diphosphate + tridecaprenyl diphosphate  (lipid particle)
   Genes: YALI0C18799g or YALI0D17556g
   Evidence: PMID 12702274
   Note: Reaction included due to orthology and bidirectional BLAST with S. cerevisiae gene, added by getModelFromHomology

244. cis-prenyltransferase step 11, EC 2.5.1.87
   isopentenyl diphosphate + tridecaprenyl diphosphate -> diphosphate + tetradecaprenyl diphosphate  (lipid particle)
   Genes: YALI0C18799g or YALI0D17556g
   Evidence: PMID 12702274
   Note: Reaction included due to orthology and bidirectional BLAST with S. cerevisiae gene, added by getModelFromHomology

245. cis-prenyltransferase step 12, EC 2.5.1.87
   isopentenyl diphosphate + tetradecaprenyl diphosphate -> diphosphate + pentadecaprenyl diphosphate  (lipid particle)
   Genes: YALI0C18799g or YALI0D17556g
   Evidence: PMID 12702274
   Note: Reaction included due to orthology and bidirectional BLAST with S. cerevisiae gene, added by getModelFromHomology

246. cis-prenyltransferase step 13, EC 2.5.1.87
   isopentenyl diphosphate + pentadecaprenyl diphosphate -> diphosphate + hexadecaprenyl diphosphate  (lipid particle)
   Genes: YALI0C18799g or YALI0D17556g
   Evidence: PMID 12702274
   Note: Reaction included due to orthology and bidirectional BLAST with S. cerevisiae gene, added by getModelFromHomology

247. cis-prenyltransferase step 14, EC 2.5.1.87
   hexadecaprenyl diphosphate + isopentenyl diphosphate <-> diphosphate + heptadecaprenyl diphosphate  (lipid particle)
   Genes: YALI0C18799g or YALI0D17556g
   Evidence: PMID 12702274
   Note: Reaction included due to orthology and bidirectional BLAST with S. cerevisiae gene, added by getModelFromHomology

248. cis-prenyltransferase step 15, EC 2.5.1.87
   heptadecaprenyl diphosphate + isopentenyl diphosphate <-> diphosphate + octadecaprenyl diphosphate  (lipid particle)
   Genes: YALI0C18799g or YALI0D17556g
   Evidence: PMID 12702274
   Note: Reaction included due to orthology and bidirectional BLAST with S. cerevisiae gene, added by getModelFromHomology

249. cis-prenyltransferase step 16, EC 2.5.1.87
   isopentenyl diphosphate + octadecaprenyl diphosphate -> diphosphate + nonadecaprenyl diphosphate  (lipid particle)
   Genes: YALI0C18799g or YALI0D17556g
   Evidence: PMID 12702274
   Note: Reaction included due to orthology and bidirectional BLAST with S. cerevisiae gene, added by getModelFromHomology

250. cis-prenyltransferase step 17, EC 2.5.1.87
   isopentenyl diphosphate + nonadecaprenyl diphosphate -> diphosphate + icosaprenyl diphosphate  (lipid particle)
   Genes: YALI0C18799g or YALI0D17556g
   Evidence: PMID 12702274
   Note: Reaction included due to orthology and bidirectional BLAST with S. cerevisiae gene, added by getModelFromHomology

251. cis-prenyltransferase step 18, EC 2.5.1.87
   icosaprenyl diphosphate + isopentenyl diphosphate -> diphosphate + henicosaprenyl diphosphate  (lipid particle)
   Genes: YALI0C18799g or YALI0D17556g
   Evidence: PMID 12702274
   Note: Reaction included due to orthology and bidirectional BLAST with S. cerevisiae gene, added by getModelFromHomology

252. cis-prenyltransferase step 19, EC 2.5.1.87
   henicosaprenyl diphosphate + isopentenyl diphosphate -> diphosphate + docosaprenyl diphosphate  (lipid particle)
   Genes: YALI0C18799g or YALI0D17556g
   Evidence: PMID 12702274
   Note: Reaction included due to orthology and bidirectional BLAST with S. cerevisiae gene, added by getModelFromHomology

253. citrate to cis-aconitate(3-), cytoplasmic, EC 4.2.1.3
   citrate <-> cis-aconitate + H2O  (cytoplasm)
   Genes: YALI0D09361g or YALI0E14949g
   Evidence: PMID 15975908

254. cis-aconitate(3-) to isocitrate, EC 4.2.1.3
   cis-aconitate + H2O <-> isocitrate  (cytoplasm)
   Genes: YALI0D09361g or YALI0E14949g
   Evidence: PMID 15975908

255. isocitrate lyase, EC 4.1.3.1, 4.1.3.30
   isocitrate -> glyoxylate + succinate  (cytoplasm)
   Genes: YALI0C16885g or YALI0F31999g

256. cysteine synthase, EC 2.5.1.47, 2.5.1.49
   hydrogen sulfide + O-acetyl-L-serine -> acetate + H+ + L-cysteine  (cytoplasm)
   Genes: YALI0D25168g
   Evidence: PMID 21623372, 7765825
   Note: Reaction included due to orthology and bidirectional BLAST with S. cerevisiae gene, added by getModelFromHomology

257. cystathionine gamma-synthase, EC 2.5.1.48
   L-cysteine + O-acetyl-L-homoserine -> acetate + H+ + L-cystathionine  (cytoplasm)
   Genes: YALI0D17402g
   Evidence: PMID 10821189
   Note: Reaction included due to orthology and bidirectional BLAST with S. cerevisiae gene, added by getModelFromHomology

258. cystathionine b-lyase, EC 4.4.1.8
   H2O + L-cystathionine -> ammonium + L-homocysteine + pyruvate  (cytoplasm)
   Genes: YALI0D00605g
   Evidence: PMID 10922376
   Note: Reaction included due to orthology and bidirectional BLAST with S. cerevisiae gene, added by getModelFromHomology

259. 5-methyltetrahydropteroyltriglutamate-homocysteine S-methyltransferase, EC 2.1.1.14
   5-methyltetrahydropteroyltri-L-glutamic acid + L-homocysteine -> L-methionine + tetrahydropteroyltri-L-glutamic acid  (cytoplasm)
   Genes: YALI0E12683g
   Evidence: PMID 3542720
   Note: Reaction included due to orthology and bidirectional BLAST with S. cerevisiae gene, added by getModelFromHomology

260. methionine adenosyltransferase, EC 2.5.1.6
   ATP + H2O + L-methionine -> diphosphate + phosphate + S-adenosyl-L-methionine  (cytoplasm)
   Genes: YALI0B14509g
   Evidence: PMID 194884
   Note: Reaction included due to orthology and bidirectional BLAST with S. cerevisiae gene, added by getModelFromHomology

261. homocysteine S-methyltransferase, EC 2.1.1.10
   L-homocysteine + S-adenosyl-L-methionine -> H+ + L-methionine + S-adenosyl-L-homocysteine  (cytoplasm)
   Genes: YALI0F25641g
   Evidence: PMID 11013242
   Note: Reaction included due to orthology with S. cerevisiae gene, added by getModelFromHomology

262. S-adenosyl-methionine delta-24-sterol-c-methyltransferase, EC 2.1.1.41
   S-adenosyl-L-methionine + zymosterol -> fecosterol + H+ + S-adenosyl-L-homocysteine  (cytoplasm)
   Genes: YALI0F08701g
   Note: Reaction included due to orthology and bidirectional BLAST with S. cerevisiae gene, added by getModelFromHomology

263. uroporphyrinogen methyltransferase, EC 2.1.1.107
   2 S-adenosyl-L-methionine + uroporphyrinogen III -> H+ + precorrin-2 + 2 S-adenosyl-L-homocysteine  (cytoplasm)
   Genes: YALI0A01133g
   Note: Reaction included due to orthology and bidirectional BLAST with S. cerevisiae gene, added by getModelFromHomology

264. sirohydrochlorin dehydrogenase, EC 1.3.1.76, 4.99.1.4
   NAD + precorrin-2 -> H+ + NADH + sirohydrochlorin  (cytoplasm)
   Genes: YALI0E11385g
   Evidence: PMID 11980703
   Note: Reaction included due to orthology with S. cerevisiae gene, added by getModelFromHomology

265. sirohydrochlorin ferrochetalase, EC 1.3.1.76, 4.99.1.4
   iron + sirohydrochlorin -> 3 H+ + siroheme  (cytoplasm)
   Genes: YALI0E11385g
   Evidence: PMID 11980703
   Note: Reaction included due to orthology with S. cerevisiae gene, added by getModelFromHomology

266. methionine synthase, EC 2.1.1.14
   5-methyltetrahydrofolate + L-homocysteine -> H+ + L-methionine + THF  (cytoplasm)
   Genes: YALI0E12683g
   Evidence: PMID 16083849
   Note: Reaction included due to orthology and bidirectional BLAST with S. cerevisiae gene, added by getModelFromHomology

267. formaldehyde dehydrogenase, EC 1.1.1.-, 1.1.1.1, 1.1.1.284
   formaldehyde + glutathione + NAD -> H+ + NADH + S-formylglutathione  (cytoplasm)
   Genes: YALI0F09603g
   Note: Reaction included due to orthology and bidirectional BLAST with S. cerevisiae gene, added by getModelFromHomology

268. glucan 1,4-alpha-glucosidase, EC 2.4.1.25, 3.2.1.33
   glycogen + H2O -> D-glucose  (cytoplasm)
   Genes: YALI0A19074g
   Evidence: PMID 11094287
   Note: Reaction included due to orthology and bidirectional BLAST with S. cerevisiae gene, added by getModelFromHomology

269. hexokinase (D-glucose:ATP), EC 2.7.1.1, 2.7.1.2
   ATP + D-glucose -> ADP + D-glucose 6-phosphate + H+  (cytoplasm)
   Genes: YALI0B22308g or YALI0E15488g
   Evidence: PMID 6394965
   Note: Reaction included due to bidirectional BLAST with S. cerevisiae gene, added by getModelFromHomology

270. phosphoglucomutase, EC 5.4.2.2
   D-glucose 6-phosphate <-> D-glucose 1-phosphate  (cytoplasm)
   Genes: YALI0E02090g
   Evidence: PMID 18042468, 8119301
   Note: Reaction included due to orthology and bidirectional BLAST with S. cerevisiae gene, added by getModelFromHomology

271. glutamate-5-semialdehyde dehydrogenase, EC 1.2.1.41
   H+ + L-gamma-glutamyl phosphate + NADPH -> L-glutamic 5-semialdehyde + NADP(+) + phosphate  (cytoplasm)
   Genes: YALI0E30481g
   Note: Reaction included due to orthology and bidirectional BLAST with S. cerevisiae gene, added by getModelFromHomology

272. glycogen phosphorylase, EC 2.4.1.1
   glycogen + phosphate -> D-glucose 1-phosphate  (cytoplasm)
   Genes: YALI0F04169g
   Note: Reaction included due to orthology and bidirectional BLAST with S. cerevisiae gene, added by getModelFromHomology

273. GTP cyclohydrolase II, EC 3.5.4.25
   GTP + 3 H2O -> 2,5-diamino-4-hydroxy-6-(5-phosphoribosylamino)pyrimidine + diphosphate + formate + 2 H+  (cytoplasm)
   Genes: YALI0E02288g
   Note: Reaction included due to orthology and bidirectional BLAST with S. cerevisiae gene, added by getModelFromHomology

274. hexokinase (D-fructose:ATP), EC 2.7.1.1
   ATP + D-fructose -> ADP + D-fructose 6-phosphate + H+  (cytoplasm)
   Genes: YALI0B22308g
   Note: Reaction included due to bidirectional BLAST with S. cerevisiae gene, added by getModelFromHomology

275. hexokinase (D-mannose:ATP), EC 2.7.1.1
   ATP + D-mannose -> ADP + D-mannose 6-phosphate + H+  (cytoplasm)
   Genes: YALI0B22308g
   Note: Reaction included due to bidirectional BLAST with S. cerevisiae gene, added by getModelFromHomology

276. phosphomannomutase, EC 5.4.2.8
   D-mannose 1-phosphate <-> D-mannose 6-phosphate  (cytoplasm)
   Genes: YALI0D13112g
   Note: Reaction included due to bidirectional BLAST with S. cerevisiae gene, added by getModelFromHomology

277. isocitrate dehydrogenase (NADP+), peroxisomal, EC 1.1.1.42
   isocitrate + NADP(+) -> 2-oxoglutarate + carbon dioxide + NADPH  (peroxisome)
   Genes: YALI0F04095g
   Evidence: PMID 9175438
   Note: Reaction included due to orthology and bidirectional BLAST with S. cerevisiae gene, added by getModelFromHomology

278. itaconate-CoA ligase (ADP-forming), EC 6.2.1.5
   ATP + coenzyme A + itaconate <-> ADP + itaconyl-CoA + phosphate  (mitochondrion)
   Genes: YALI0D04741g and YALI0E24013g
   Evidence: PMID 9874242
   Note: Reaction included due to orthology and bidirectional BLAST with S. cerevisiae gene, added by getModelFromHomology

279. L-allo-threonine aldolase, EC 4.1.2.48
   L-allothreonine -> acetaldehyde + L-glycine  (cytoplasm)
   Genes: YALI0A21417g
   Evidence: PMID 9151955
   Note: Reaction included due to orthology and bidirectional BLAST with S. cerevisiae gene, added by getModelFromHomology

280. L-hydroxyproline reductase (NADP), EC 1.5.1.2
   1-pyrroline-3-hydroxy-5-carboxylic acid + 2 H+ + NADPH -> L-proline + NADP(+)  (cytoplasm)
   Genes: YALI0B14399g
   Note: Reaction included due to orthology with S. cerevisiae gene, added by getModelFromHomology

281. L-serine deaminase, EC 4.3.1.17, 4.3.1.19
   L-serine -> ammonium + pyruvate  (cytoplasm)
   Genes: YALI0E10307g
   Evidence: PMID 2194168
   Note: Reaction included due to bidirectional BLAST with S. cerevisiae gene, added by getModelFromHomology

282. L-threonine deaminase, EC 4.3.1.19
   L-threonine -> 2-oxobutanoate + ammonium  (mitochondrion)
   Genes: YALI0D02497g
   Evidence: PMID 3289762
   Note: Reaction included due to orthology and bidirectional BLAST with S. cerevisiae gene, added by getModelFromHomology

283. 2-aceto-2-hydroxybutanoate synthase, EC 2.2.1.6
   2-oxobutanoate + H+ + pyruvate -> (S)-2-acetyl-2-hydroxybutanoate + carbon dioxide  (mitochondrion)
   Genes: YALI0C00253g or (YALI0C09636g and YALI0C00253g)
   Evidence: PMID 8972574
   Note: Reaction included due to orthology and bidirectional BLAST with S. cerevisiae gene, added by getModelFromHomology, manual curated grRules

284. ketol-acid reductoisomerase (2-aceto-2-hydroxybutanoate), EC 1.1.1.86
   (S)-2-acetyl-2-hydroxybutanoate + H+ + NADPH -> (2R,3R)-2,3-dihydroxy-3-methylpentanoate + NADP(+)  (mitochondrion)
   Genes: YALI0D03135g
   Evidence: PMID 3027658
   Note: Reaction included due to orthology and bidirectional BLAST with S. cerevisiae gene, added by getModelFromHomology

285. dihydroxy-acid dehydratase (2,3-dihydroxy-3-methylpentanoate), EC 4.2.1.9
   (2R,3R)-2,3-dihydroxy-3-methylpentanoate -> (S)-3-methyl-2-oxopentanoate + H2O  (mitochondrion)
   Genes: YALI0C23408g
   Evidence: PMID 14576278
   Note: Reaction included due to orthology and bidirectional BLAST with S. cerevisiae gene, added by getModelFromHomology

286. lanosterol synthase, EC 5.4.99.7
   (S)-2,3-epoxysqualene -> lanosterol  (cytoplasm)
   Genes: YALI0F04378g
   Note: Reaction included due to bidirectional BLAST with S. cerevisiae gene, added by getModelFromHomology

287. cytochrome P450 lanosterol 14-alpha-demethylase (NADP), EC 1.14.13.70, 1.6.2.4
   2 H+ + lanosterol + 3 NADPH + 3 oxygen -> 4,4-dimethyl-5alpha-cholesta-8,14,24-trien-3beta-ol + formate + 4 H2O + 3 NADP(+)  (cytoplasm)
   Genes: YALI0B05126g and YALI0D04422g
   Evidence: PMID 10622712
   Note: Reaction included due to bidirectional BLAST with S. cerevisiae gene, added by getModelFromHomology

288. C-14 sterol reductase, EC 1.3.1.70
   4,4-dimethyl-5alpha-cholesta-8,14,24-trien-3beta-ol + H+ + NADPH -> 14-demethyllanosterol + NADP(+)  (cytoplasm)
   Genes: YALI0B23298g
   Note: Reaction included due to orthology and bidirectional BLAST with S. cerevisiae gene, added by getModelFromHomology

289. mannose-1-phosphate guanylyltransferase, EC 2.7.7.13
   D-mannose 1-phosphate + GTP + H+ -> diphosphate + GDP-alpha-D-mannose  (cytoplasm)
   Genes: YALI0C06490g
   Note: Reaction included due to orthology and bidirectional BLAST with S. cerevisiae gene, added by getModelFromHomology

290. methylisocitrate lyase, EC 4.1.3.30
   (2S,3R)-3-hydroxybutane-1,2,3-tricarboxylic acid -> pyruvate + succinate  (mitochondrion)
   Genes: YALI0C16885g or YALI0F31999g
   Evidence: PMID 16332871

291. acetolactate synthase, EC 2.2.1.6
   H+ + 2 pyruvate -> 2-acetyllactic acid + carbon dioxide  (mitochondrion)
   Genes: YALI0C00253g or (YALI0C09636g and YALI0C00253g)
   Evidence: PMID 8972574
   Note: Reaction included due to orthology and bidirectional BLAST with S. cerevisiae gene, added by getModelFromHomology, manual curated grRules

292. acetohydroxy acid isomeroreductase, EC 1.1.1.86
   2-acetyllactic acid + H+ + NADPH -> (R)-2,3-dihydroxy-3-methylbutanoate + NADP(+)  (mitochondrion)
   Genes: YALI0D03135g
   Evidence: PMID 8972574
   Note: Reaction included due to orthology and bidirectional BLAST with S. cerevisiae gene, added by getModelFromHomology

293. dihydroxy-acid dehydratase (2,3-dihydroxy-3-methylbutanoate), EC 4.2.1.9
   (R)-2,3-dihydroxy-3-methylbutanoate -> 3-methyl-2-oxobutanoate + H2O  (mitochondrion)
   Genes: YALI0C23408g
   Evidence: PMID 14576278
   Note: Reaction included due to orthology and bidirectional BLAST with S. cerevisiae gene, added by getModelFromHomology

294. pyruvate dehydrogenase, EC 1.2.4.1, 1.8.1.4, 2.3.1.12
   coenzyme A + NAD + pyruvate -> acetyl-CoA + carbon dioxide + NADH  (mitochondrion)
   Genes: YALI0E27005g and YALI0F20702g and YALI0D20768g and YALI0B09845g and YALI0D23683g
   Evidence: PMID 8433986
   Note: Reaction included due to orthology and bidirectional BLAST with S. cerevisiae gene, added by getModelFromHomology, manual curated grRules

295. nucleoside diphosphate kinase, EC 2.7.4.6
   ATP + dADP -> ADP + dATP  (cytoplasm)
   Genes: YALI0F09229g
   Note: Reaction included due to orthology with S. cerevisiae gene, added by getModelFromHomology

296. nucleoside diphosphate kinase, EC 2.7.4.6
   ATP + dCDP -> ADP + dCTP  (cytoplasm)
   Genes: YALI0F09229g
   Note: Reaction included due to orthology with S. cerevisiae gene, added by getModelFromHomology

297. nucleoside diphosphate kinase, EC 2.7.4.6
   ATP + dGDP -> ADP + dGTP  (cytoplasm)
   Genes: YALI0F09229g
   Note: Reaction included due to orthology with S. cerevisiae gene, added by getModelFromHomology

298. nucleoside diphosphate kinase, EC 2.7.4.6
   ATP + dTDP -> ADP + dTTP  (cytoplasm)
   Genes: YALI0F09229g
   Note: Reaction included due to orthology with S. cerevisiae gene, added by getModelFromHomology

299. nucleoside diphosphate kinase, EC 2.7.4.6
   ATP + GDP -> ADP + GTP  (cytoplasm)
   Genes: YALI0F09229g
   Note: Reaction included due to orthology with S. cerevisiae gene, added by getModelFromHomology

300. nucleoside diphosphate kinase, EC 2.7.4.6
   ATP + IDP -> ADP + ITP  (cytoplasm)
   Genes: YALI0F09229g
   Note: Reaction included due to orthology with S. cerevisiae gene, added by getModelFromHomology

301. nucleoside diphosphate kinase, EC 2.7.4.6
   ATP + dIDP <-> ADP + dITP  (cytoplasm)
   Genes: YALI0F09229g
   Note: Reaction included due to orthology with S. cerevisiae gene, added by getModelFromHomology

302. nucleoside diphosphate kinase, EC 2.7.4.6
   ATP + dUDP <-> ADP + dUTP  (cytoplasm)
   Genes: YALI0F09229g
   Note: Reaction included due to orthology with S. cerevisiae gene, added by getModelFromHomology

303. nucleoside-diphosphate kinase (ATP:UDP), EC 2.7.4.6
   ATP + UDP -> ADP + UTP  (cytoplasm)
   Genes: YALI0F09229g
   Note: Reaction included due to orthology with S. cerevisiae gene, added by getModelFromHomology

304. O-acetylhomoserine (thiol)-lyase, EC 2.5.1.47, 2.5.1.49
   methanethiol + O-acetyl-L-homoserine -> acetate + H+ + L-methionine  (cytoplasm)
   Genes: YALI0D25168g
   Evidence: PMID 15042590
   Note: Reaction included due to orthology and bidirectional BLAST with S. cerevisiae gene, added by getModelFromHomology

305. O-acetylhomoserine (thiol)-lyase, EC 2.5.1.47, 2.5.1.49
   hydrogen sulfide + O-acetyl-L-homoserine -> acetate + H+ + L-homocysteine  (cytoplasm)
   Genes: YALI0D25168g
   Evidence: PMID 15042590
   Note: Reaction included due to orthology and bidirectional BLAST with S. cerevisiae gene, added by getModelFromHomology